Pathway: Metabolic pathways - Thiomicrolovo sulfuroxydans (part 3 of 5)
KEGG pathway tsul01100
Organism: Thiomicrolovo sulfuroxydans (Prokaryotes > Bacteria > Campylobacterota > Thiomicrolovo)
The steps and any description are KEGG's general ones. This genome's genes are matched to them by orthology.
Only part of this genome's gene assignments is listed here.

## Tetrahydrofolate biosynthesis, GTP => THF (module M00126, partly present)
(1) GTP <=> Formamidopyrimidine nucleoside triphosphate. Reaction R00428 (LOH54_00480, LOH54_02600), as in step 1 of module M00988.
(2) Formamidopyrimidine nucleoside triphosphate <=> 2,5-Diaminopyrimidine nucleoside triphosphate. Reaction R05046 (LOH54_00480, LOH54_02600), as in step 2 of module M00988.
(3) 2,5-Diaminopyrimidine nucleoside triphosphate <=> 2,5-Diamino-6-(5'-triphosphoryl-3',4'-trihydroxy-2'-oxopentyl)-amino-4-oxopyrimidine. Reaction R05048 (LOH54_00480, LOH54_02600), as in step 3 of module M00988.
(4) 2,5-Diamino-6-(5'-triphosphoryl-3',4'-trihydroxy-2'-oxopentyl)-amino-4-oxopyrimidine <=> 7,8-Dihydroneopterin 3'-triphosphate. Reaction R04639 (LOH54_00480, LOH54_02600), as in step 4 of module M00988.
(5) 7,8-Dihydroneopterin 3'-triphosphate <=> Dihydroneopterin phosphate. Reaction R04638.
(6) Dihydroneopterin phosphate <=> 7,8-Dihydroneopterin. Reaction R04621.
* Alternative to steps 5-6: 7,8-Dihydroneopterin 3'-triphosphate <=> 7,8-Dihydroneopterin. 7,8-Dihydroneopterin 3'-triphosphate + 3 H2O <=> 7,8-Dihydroneopterin + 3 Orthophosphate (R04620, EC 3.1.3.1). Catalysed by alkaline phosphatase D: LOH54_10465.
(7) 7,8-Dihydroneopterin <=> 6-(Hydroxymethyl)-7,8-dihydropterin. 7,8-Dihydroneopterin <=> Glycolaldehyde + 6-(Hydroxymethyl)-7,8-dihydropterin (R03504, EC 4.1.2.25). Catalysed by 7,8-dihydroneopterin aldolase/epimerase/oxygenase: LOH54_09760.
(8) 6-(Hydroxymethyl)-7,8-dihydropterin <=> 6-Hydroxymethyl-7,8-dihydropterin diphosphate. ATP + 6-(Hydroxymethyl)-7,8-dihydropterin <=> AMP + 6-Hydroxymethyl-7,8-dihydropterin diphosphate (R03503, EC 2.7.6.3). Catalysed by 2-amino-4-hydroxy-6-hydroxymethyldihydropteridine diphosphokinase: folK (LOH54_05235).
(9) From the product of step 7: 6-(Hydroxymethyl)-7,8-dihydropterin <=> Dihydropteroate. 6-(Hydroxymethyl)-7,8-dihydropterin + 4-Aminobenzoate <=> Dihydropteroate + H2O (R03066, EC 2.5.1.15). Catalysed by dihydropteroate synthase: folP (LOH54_08470).
(10) From the product of step 8: 6-Hydroxymethyl-7,8-dihydropterin diphosphate <=> Dihydropteroate. 6-Hydroxymethyl-7,8-dihydropterin diphosphate + 4-Aminobenzoate <=> Diphosphate + Dihydropteroate (R03067, EC 2.5.1.15). Catalysed by dihydropteroate synthase: folP.
(11) Dihydropteroate <=> Dihydrofolate. ATP + Dihydropteroate + L-Glutamate <=> ADP + Orthophosphate + Dihydrofolate (R02237, EC 6.3.2.12, 6.3.2.17). Catalysed by dihydrofolate synthase / folylpolyglutamate synthase: LOH54_02660.
(12) Dihydrofolate <=> Tetrahydrofolate. Reaction R00936 or R00939.

## Pentose phosphate pathway (Pentose phosphate cycle) (module M00004, partly present)
(1) beta-D-Glucose 6-phosphate <=> D-Glucono-1,5-lactone 6-phosphate. Reaction R02736 (zwf), as in step 1 of module M00008. Alternatively: beta-D-Glucose 6-phosphate + NAD+ <=> D-Glucono-1,5-lactone 6-phosphate + NADH + H+ (R10907, EC 1.1.1.363). Catalysed by glucose-6-phosphate 1-dehydrogenase: zwf.
(2) D-Glucono-1,5-lactone 6-phosphate <=> 6-Phospho-D-gluconate. Reaction R02035 (pgl, LOH54_08880), as in step 2 of module M00008.
(3) 6-Phospho-D-gluconate <=> D-Ribulose 5-phosphate. Reaction R01528 or R10221.
(4) D-Ribulose 5-phosphate <=> D-Xylulose 5-phosphate. Reaction R01529 (rpe), as in step 4 of module M00007.
(5) From the product of step 3: D-Ribulose 5-phosphate <=> D-Ribose 5-phosphate. Reaction R01056 (rpiB), as in step 5 of module M00007.
(6) D-Ribose 5-phosphate + D-Xylulose 5-phosphate <=> Sedoheptulose 7-phosphate + D-Glyceraldehyde 3-phosphate. Reaction R01641 (tkt), as in step 3 of module M00007.
(7) Sedoheptulose 7-phosphate + D-Glyceraldehyde 3-phosphate <=> D-Erythrose 4-phosphate + D-Fructose 6-phosphate. Reaction R08575 (LOH54_10985), as in step 2 of module M00007.
(8) D-Erythrose 4-phosphate + D-Xylulose 5-phosphate <=> D-Fructose 6-phosphate + D-Glyceraldehyde 3-phosphate. Reaction R01067 (tkt), as in step 1 of module M00007.
(9) D-Fructose 6-phosphate <=> alpha-D-Glucose 6-phosphate. Reaction R13199 (LOH54_06915), as in step 2 of module M00001.
(10) alpha-D-Glucose 6-phosphate <=> beta-D-Glucose 6-phosphate (R02739, EC 5.1.3.15, 5.3.1.9). Catalysed by glucose-6-phosphate 1-epimerase: LOH54_08930; glucose-6-phosphate isomerase: LOH54_06915.

## KDO2-lipid A biosynthesis, Raetz pathway, LpxL-LpxM type (module M00060, partly present)
(1) UDP-N-acetyl-alpha-D-glucosamine <=> UDP-3-O-(3-hydroxytetradecanoyl)-N-acetylglucosamine. (3R)-3-Hydroxytetradecanoyl-[acyl-carrier protein] + UDP-N-acetyl-alpha-D-glucosamine <=> Acyl-carrier protein + UDP-3-O-(3-hydroxytetradecanoyl)-N-acetylglucosamine (R04567, EC 2.3.1.129). Catalysed by UDP-N-acetylglucosamine acyltransferase: LOH54_07155, lpxA (LOH54_09575).
(2) UDP-3-O-(3-hydroxytetradecanoyl)-N-acetylglucosamine <=> UDP-3-O-(3-hydroxytetradecanoyl)-D-glucosamine. UDP-3-O-(3-hydroxytetradecanoyl)-N-acetylglucosamine + H2O <=> UDP-3-O-(3-hydroxytetradecanoyl)-D-glucosamine + Acetate (R04587, EC 3.5.1.108). Catalysed by UDP-3-O-[3-hydroxymyristoyl] N-acetylglucosamine deacetylase: lpxC (LOH54_09730).
(3) UDP-3-O-(3-hydroxytetradecanoyl)-D-glucosamine <=> UDP-2,3-bis(3-hydroxytetradecanoyl)glucosamine. UDP-3-O-(3-hydroxytetradecanoyl)-D-glucosamine + (3R)-3-Hydroxytetradecanoyl-[acyl-carrier protein] <=> UDP-2,3-bis(3-hydroxytetradecanoyl)glucosamine + Acyl-carrier protein (R04550, EC 2.3.1.191). Catalysed by UDP-3-O-[3-hydroxymyristoyl] glucosamine N-acyltransferase: lpxD (LOH54_05165), lpxD (LOH54_05170).
(4) UDP-2,3-bis(3-hydroxytetradecanoyl)glucosamine <=> Lipid X. UDP-2,3-bis(3-hydroxytetradecanoyl)glucosamine + H2O <=> UMP + Lipid X (R04549, EC 3.6.1.54). Catalysed by UDP-2,3-diacylglucosamine hydrolase: LOH54_10775.
(5) UDP-2,3-bis(3-hydroxytetradecanoyl)glucosamine + Lipid X <=> Lipid A disaccharide. UDP-2,3-bis(3-hydroxytetradecanoyl)glucosamine + Lipid X <=> UDP + Lipid A disaccharide (R04606, EC 2.4.1.182). Catalysed by lipid-A-disaccharide synthase: lpxB (LOH54_07140).
(6) Lipid A disaccharide <=> 2,3,2'3'-Tetrakis(3-hydroxytetradecanoyl)-D-glucosaminyl-1,6-beta-D-glucosamine 1,4'-bisphosphate. ATP + Lipid A disaccharide <=> ADP + 2,3,2'3'-Tetrakis(3-hydroxytetradecanoyl)-D-glucosaminyl-1,6-beta-D-glucosamine 1,4'-bisphosphate (R04657, EC 2.7.1.130). Catalysed by tetraacyldisaccharide 4'-kinase: LOH54_07310.
(7) 2,3,2'3'-Tetrakis(3-hydroxytetradecanoyl)-D-glucosaminyl-1,6-beta-D-glucosamine 1,4'-bisphosphate <=> 3-Deoxy-D-manno-octulosonyl-lipid IV(A). 2,3,2'3'-Tetrakis(3-hydroxytetradecanoyl)-D-glucosaminyl-1,6-beta-D-glucosamine 1,4'-bisphosphate + CMP-3-deoxy-D-manno-octulosonate <=> 3-Deoxy-D-manno-octulosonyl-lipid IV(A) + CMP (R04658, EC 2.4.99.12). Catalysed by 3-deoxy-D-manno-octulosonic-acid transferase: waaA (LOH54_02590).
(8) 3-Deoxy-D-manno-octulosonyl-lipid IV(A) <=> KDO2-lipid IVA. 3-Deoxy-D-manno-octulosonyl-lipid IV(A) + CMP-3-deoxy-D-manno-octulosonate <=> KDO2-lipid IVA + CMP (R05074, EC 2.4.99.13). Catalysed by 3-deoxy-D-manno-octulosonic-acid transferase: waaA.
(9) KDO2-lipid IVA <=> Lauroyl-KDO2-lipid IV(A). Dodecanoyl-[acyl-carrier protein] + KDO2-lipid IVA <=> Lauroyl-KDO2-lipid IV(A) + Acyl-carrier protein (R05146, EC 2.3.1.241). Catalysed by Kdo2-lipid IVA lauroyltransferase/acyltransferase: LOH54_10280.
(10) Lauroyl-KDO2-lipid IV(A) <=> KDO2-lipid A. Reaction R05075.

## Methionine biosynthesis, aspartate => homoserine => methionine (module M00017, partly present)
(1) L-Aspartate <=> 4-Phospho-L-aspartate. Reaction R00480 (LOH54_08485), as in step 1 of module M00016.
(2) 4-Phospho-L-aspartate <=> L-Aspartate 4-semialdehyde. Reaction R02291 (LOH54_11145), as in step 2 of module M00016.
(3) L-Aspartate 4-semialdehyde <=> L-Homoserine. Reaction R01773 (LOH54_11745), as in step 3 of module M00018. Alternatively: Reaction R01775 (LOH54_11745), as in step 3 of module M00018.
(4) L-Homoserine <=> O-Succinyl-L-homoserine. Succinyl-CoA + L-Homoserine <=> CoA + O-Succinyl-L-homoserine (R01777, EC 2.3.1.46). Catalysed by homoserine O-acetyltransferase/O-succinyltransferase: LOH54_08835.
(5) O-Succinyl-L-homoserine <=> L-Cystathionine. Reaction R03260.
(6) From the product of step 3: L-Homoserine <=> O-Phospho-L-homoserine. Reaction R01771 (thrB), as in step 4 of module M00018.
(7) O-Phospho-L-homoserine <=> L-Cystathionine. Reaction R13363.
(8) L-Cystathionine <=> L-Homocysteine. L-Cystathionine + H2O <=> L-Homocysteine + Ammonia + Pyruvate (R01286, EC 4.4.1.13). Catalysed by cysteine-S-conjugate beta-lyase: LOH54_10750.
(9) L-Homocysteine <=> L-Methionine. 5-Methyltetrahydrofolate + L-Homocysteine <=> Tetrahydrofolate + L-Methionine (R00946, EC 2.1.1.13). Catalysed by 5-methyltetrahydrofolate--homocysteine methyltransferase: metH (LOH54_00895). Alternatively: 5-Methyltetrahydropteroyltri-L-glutamate + L-Homocysteine <=> Tetrahydropteroyltri-L-glutamate + L-Methionine (R04405, EC 2.1.1.14). Catalysed by 5-methyltetrahydropteroyltriglutamate--homocysteine methyltransferase: metE (LOH54_07200).

## Pimeloyl-ACP biosynthesis, BioC-BioH pathway, malonyl-ACP => pimeloyl-ACP (module M00572, partly present)
(1) Malonyl-[acyl-carrier protein] <=> Malonyl-[acp] methyl ester. S-Adenosyl-L-methionine + Malonyl-[acyl-carrier protein] <=> S-Adenosyl-L-homocysteine + Malonyl-[acp] methyl ester (R09543, EC 2.1.1.197). Catalysed by malonyl-CoA O-methyltransferase: LOH54_12610.
(2) Malonyl-[acp] methyl ester <=> 3-Ketoglutaryl-[acp] methyl ester. Malonyl-[acp] methyl ester + Malonyl-[acyl-carrier protein] <=> 3-Ketoglutaryl-[acp] methyl ester + CO2 + Acyl-carrier protein (R10115, EC 2.3.1.179). Catalysed by 3-oxoacyl-[acyl-carrier-protein] synthase II: LOH54_02310, fabF.
(3) 3-Ketoglutaryl-[acp] methyl ester <=> 3-Hydroxyglutaryl-[acp] methyl ester. 3-Ketoglutaryl-[acp] methyl ester + NADPH + H+ <=> 3-Hydroxyglutaryl-[acp] methyl ester + NADP+ (R10116, EC 1.1.1.100). Catalysed by 3-oxoacyl-[acyl-carrier protein] reductase: fabG, LOH54_02750.
(4) 3-Hydroxyglutaryl-[acp] methyl ester <=> Enoylglutaryl-[acp] methyl ester. 3-Hydroxyglutaryl-[acp] methyl ester <=> Enoylglutaryl-[acp] methyl ester + H2O (R10117, EC 4.2.1.59). Catalysed by 3-hydroxyacyl-[acyl-carrier-protein] dehydratase: fabZ.
(5) Enoylglutaryl-[acp] methyl ester <=> Glutaryl-[acp] methyl ester. Enoylglutaryl-[acp] methyl ester + NADPH + H+ <=> Glutaryl-[acp] methyl ester + NADP+ (R10118, EC 1.3.1.10). Catalysed by enoyl-[acyl-carrier protein] reductase I: fabI.
(6) Glutaryl-[acp] methyl ester <=> 3-Ketopimeloyl-[acp] methyl ester. Glutaryl-[acp] methyl ester + Malonyl-[acyl-carrier protein] <=> 3-Ketopimeloyl-[acp] methyl ester + CO2 + Acyl-carrier protein (R10119, EC 2.3.1.179). Catalysed by 3-oxoacyl-[acyl-carrier-protein] synthase II: LOH54_02310, fabF.
(7) 3-Ketopimeloyl-[acp] methyl ester <=> 3-Hydroxypimeloyl-[acp] methyl ester. 3-Ketopimeloyl-[acp] methyl ester + NADPH + H+ <=> 3-Hydroxypimeloyl-[acp] methyl ester + NADP+ (R10120, EC 1.1.1.100). Catalysed by 3-oxoacyl-[acyl-carrier protein] reductase: fabG, LOH54_02750.
(8) 3-Hydroxypimeloyl-[acp] methyl ester <=> Enoylpimeloyl-[acp] methyl ester. 3-Hydroxypimeloyl-[acp] methyl ester <=> Enoylpimeloyl-[acp] methyl ester + H2O (R10121, EC 4.2.1.59). Catalysed by 3-hydroxyacyl-[acyl-carrier-protein] dehydratase: fabZ.
(9) Enoylpimeloyl-[acp] methyl ester <=> Pimeloyl-[acyl-carrier protein] methyl ester. Enoylpimeloyl-[acp] methyl ester + NADPH + H+ <=> Pimeloyl-[acyl-carrier protein] methyl ester + NADP+ (R10122, EC 1.3.1.10). Catalysed by enoyl-[acyl-carrier protein] reductase I: fabI.
(10) Pimeloyl-[acyl-carrier protein] methyl ester <=> Pimeloyl-[acyl-carrier protein]. Reaction R09725.

## Riboflavin biosynthesis, plants and bacteria, GTP => riboflavin/FMN/FAD (module M00125, partly present)
(1) GTP <=> 2,5-Diamino-6-(5-phospho-D-ribosylamino)pyrimidin-4(3H)-one. GTP + 4 H2O <=> Formate + 2,5-Diamino-6-(5-phospho-D-ribosylamino)pyrimidin-4(3H)-one + 2 Orthophosphate (R00425, EC 3.5.4.25). Catalysed by GTP cyclohydrolase II: ribA (LOH54_03210); 3,4-dihydroxy 2-butanone 4-phosphate synthase / GTP cyclohydrolase II: LOH54_07425.
(2) 2,5-Diamino-6-(5-phospho-D-ribosylamino)pyrimidin-4(3H)-one <=> 5-Amino-6-(5'-phosphoribosylamino)uracil. 2,5-Diamino-6-(5-phospho-D-ribosylamino)pyrimidin-4(3H)-one + H2O <=> 5-Amino-6-(5'-phosphoribosylamino)uracil + Ammonia (R03459, EC 3.5.4.26). Catalysed by diaminohydroxyphosphoribosylaminopyrimidine deaminase / 5-amino-6-(5-phosphoribosylamino)uracil reductase: ribD (LOH54_09695).
(3) 5-Amino-6-(5'-phosphoribosylamino)uracil <=> 5-Amino-6-(5'-phospho-D-ribitylamino)uracil. 5-Amino-6-(5'-phospho-D-ribitylamino)uracil + NADP+ <=> 5-Amino-6-(5'-phosphoribosylamino)uracil + NADPH + H+ (R03458, EC 1.1.1.193). Catalysed by diaminohydroxyphosphoribosylaminopyrimidine deaminase / 5-amino-6-(5-phosphoribosylamino)uracil reductase: ribD.
(4) 5-Amino-6-(5'-phospho-D-ribitylamino)uracil <=> 5-Amino-6-(1-D-ribitylamino)uracil. Reaction R07280.
(5) New starting compound: D-Ribulose 5-phosphate <=> L-3,4-Dihydroxybutan-2-one 4-phosphate. D-Ribulose 5-phosphate <=> L-3,4-Dihydroxybutan-2-one 4-phosphate + Formate (R07281, EC 4.1.99.12). Catalysed by 3,4-dihydroxy 2-butanone 4-phosphate synthase / GTP cyclohydrolase II: LOH54_07425.
(6) 5-Amino-6-(1-D-ribitylamino)uracil + L-3,4-Dihydroxybutan-2-one 4-phosphate <=> 6,7-Dimethyl-8-(D-ribityl)lumazine. 5-Amino-6-(1-D-ribitylamino)uracil + L-3,4-Dihydroxybutan-2-one 4-phosphate <=> 6,7-Dimethyl-8-(D-ribityl)lumazine + 2 H2O + Orthophosphate (R04457, EC 2.5.1.78). Catalysed by 6,7-dimethyl-8-ribityllumazine synthase: ribE (LOH54_10615).
(7) 6,7-Dimethyl-8-(D-ribityl)lumazine <=> Riboflavin. 2 6,7-Dimethyl-8-(D-ribityl)lumazine <=> Riboflavin + 5-Amino-6-(1-D-ribitylamino)uracil (R00066, EC 2.5.1.9). Catalysed by riboflavin synthase: ribE (LOH54_00765).
(8) Riboflavin <=> FMN. ATP + Riboflavin <=> ADP + FMN (R00549, EC 2.7.1.26). Catalysed by riboflavin kinase / FMN adenylyltransferase: LOH54_04575.
(9) FMN <=> FAD. ATP + FMN <=> Diphosphate + FAD (R00161, EC 2.7.7.2). Catalysed by riboflavin kinase / FMN adenylyltransferase: LOH54_04575.

## C5 isoprenoid biosynthesis, non-mevalonate pathway (module M00096, partly present)
(1) D-Glyceraldehyde 3-phosphate + Pyruvate <=> 1-Deoxy-D-xylulose 5-phosphate. Pyruvate + D-Glyceraldehyde 3-phosphate <=> 1-Deoxy-D-xylulose 5-phosphate + CO2 (R05636, EC 2.2.1.7). Catalysed by 1-deoxy-D-xylulose-5-phosphate synthase: dxs (LOH54_10935).
(2) 1-Deoxy-D-xylulose 5-phosphate <=> 2-C-Methyl-D-erythritol 4-phosphate. 2-C-Methyl-D-erythritol 4-phosphate + NADP+ <=> 1-Deoxy-D-xylulose 5-phosphate + NADPH + H+ (R05688, EC 1.1.1.267). Catalysed by 1-deoxy-D-xylulose-5-phosphate reductoisomerase: dxr (LOH54_00835).
(3) 2-C-Methyl-D-erythritol 4-phosphate <=> 4-(Cytidine 5'-diphospho)-2-C-methyl-D-erythritol. 2-C-Methyl-D-erythritol 4-phosphate + CTP <=> 4-(Cytidine 5'-diphospho)-2-C-methyl-D-erythritol + Diphosphate (R05633, EC 2.7.7.60). Catalysed by 2-C-methyl-D-erythritol 4-phosphate cytidylyltransferase / 2-C-methyl-D-erythritol 2,4-cyclodiphosphate synthase: LOH54_10040.
(4) 4-(Cytidine 5'-diphospho)-2-C-methyl-D-erythritol <=> 2-Phospho-4-(cytidine 5'-diphospho)-2-C-methyl-D-erythritol. 4-(Cytidine 5'-diphospho)-2-C-methyl-D-erythritol + ATP <=> 2-Phospho-4-(cytidine 5'-diphospho)-2-C-methyl-D-erythritol + ADP (R05634, EC 2.7.1.148). Catalysed by 4-diphosphocytidyl-2-C-methyl-D-erythritol kinase: LOH54_02505.
(5) 2-Phospho-4-(cytidine 5'-diphospho)-2-C-methyl-D-erythritol <=> 2-C-Methyl-D-erythritol 2,4-cyclodiphosphate. 2-Phospho-4-(cytidine 5'-diphospho)-2-C-methyl-D-erythritol <=> 2-C-Methyl-D-erythritol 2,4-cyclodiphosphate + CMP (R05637, EC 4.6.1.12). Catalysed by 2-C-methyl-D-erythritol 4-phosphate cytidylyltransferase / 2-C-methyl-D-erythritol 2,4-cyclodiphosphate synthase: LOH54_10040.
(6) 2-C-Methyl-D-erythritol 2,4-cyclodiphosphate <=> 1-Hydroxy-2-methyl-2-butenyl 4-diphosphate. 2-C-Methyl-D-erythritol 2,4-cyclodiphosphate + 2 Reduced ferredoxin <=> 1-Hydroxy-2-methyl-2-butenyl 4-diphosphate + H2O + 2 Oxidized ferredoxin (R08689, EC 1.17.7.1). Catalysed by (E)-4-hydroxy-3-methylbut-2-enyl-diphosphate synthase: ispG (LOH54_03135). Alternatively: 1-Hydroxy-2-methyl-2-butenyl 4-diphosphate + H2O + Oxidized flavodoxin <=> 2-C-Methyl-D-erythritol 2,4-cyclodiphosphate + Reduced flavodoxin (R10859, EC 1.17.7.3). Catalysed by (E)-4-hydroxy-3-methylbut-2-enyl-diphosphate synthase: ispG.
(7) 1-Hydroxy-2-methyl-2-butenyl 4-diphosphate <=> Isopentenyl diphosphate. 1-Hydroxy-2-methyl-2-butenyl 4-diphosphate + 2 Reduced ferredoxin + 2 H+ <=> Isopentenyl diphosphate + 2 Oxidized ferredoxin + H2O (R05884, EC 1.17.7.4). Catalysed by 4-hydroxy-3-methylbut-2-en-1-yl diphosphate reductase: LOH54_04830.
(8) Isopentenyl diphosphate <=> Dimethylallyl diphosphate. Reaction R01123.

## De novo pyrimidine biosynthesis, glutamine (+ PRPP) => UMP (module M00051, partly present)
(1) L-Glutamine <=> Carbamoyl phosphate. 2 ATP + L-Glutamine + HCO3- + H2O <=> 2 ADP + Orthophosphate + L-Glutamate + Carbamoyl phosphate (R00575, EC 6.3.5.5). Catalysed by carbamoyl-phosphate synthase large subunit: carB (LOH54_09600); carbamoyl-phosphate synthase small subunit: carA (LOH54_00910).
(2) Carbamoyl phosphate <=> N-Carbamoyl-L-aspartate. Carbamoyl phosphate + L-Aspartate <=> Orthophosphate + N-Carbamoyl-L-aspartate (R01397, EC 2.1.3.2). Catalysed by aspartate carbamoyltransferase catalytic subunit: LOH54_11045.
(3) N-Carbamoyl-L-aspartate <=> (S)-Dihydroorotate. (S)-Dihydroorotate + H2O <=> N-Carbamoyl-L-aspartate (R01993, EC 3.5.2.3). Catalysed by dihydroorotase: LOH54_07130, pyrC (LOH54_10005).
(4) (S)-Dihydroorotate <=> Orotate. (S)-Dihydroorotate + Fumarate <=> Orotate + Succinate (R01867, EC 1.3.98.1). Catalysed by dihydroorotate dehydrogenase (fumarate): LOH54_10440. Alternatively: (S)-Dihydroorotate + Quinone <=> Orotate + Hydroquinone (R01868, EC 1.3.5.2). Catalysed by dihydroorotate dehydrogenase: LOH54_04385.
(5) Orotate + 5-Phospho-alpha-D-ribose 1-diphosphate <=> Orotidine 5'-phosphate. Orotidine 5'-phosphate + Diphosphate <=> Orotate + 5-Phospho-alpha-D-ribose 1-diphosphate (R01870, EC 2.4.2.10). Catalysed by orotate phosphoribosyltransferase: pyrE (LOH54_12645).
(6) Orotidine 5'-phosphate <=> UMP. Orotidine 5'-phosphate <=> UMP + CO2 (R00965, EC 4.1.1.23). Catalysed by orotidine-5'-phosphate decarboxylase: pyrF (LOH54_09110).

## Thiamine biosynthesis, prokaryotes, AIR (+ DXP/tyrosine) => TMP/TPP (module M00127, partly present)
(1) Sulfur-carrier protein <=> Adenylyl-[sulfur-carrier protein]. Sulfur-carrier protein + ATP <=> Adenylyl-[sulfur-carrier protein] + Diphosphate (R07459, EC 2.7.7.73). Catalysed by sulfur carrier protein ThiS adenylyltransferase: LOH54_08805.
(2) Adenylyl-[sulfur-carrier protein] <=> Thiocarboxy-[sulfur-carrier protein]. Reaction R07461.
(3) New starting compound: L-Tyrosine <=> Iminoglycine. Reaction R10246.
(4) 1-Deoxy-D-xylulose 5-phosphate + Iminoglycine + Thiocarboxy-[sulfur-carrier protein] <=> 2-[(2R,5Z)-2-Carboxy-4-methylthiazol-5(2H)-ylidene]ethyl phosphate. 1-Deoxy-D-xylulose 5-phosphate + Iminoglycine + Thiocarboxy-[sulfur-carrier protein] <=> 2-[(2R,5Z)-2-Carboxy-4-methylthiazol-5(2H)-ylidene]ethyl phosphate + Sulfur-carrier protein + 2 H2O (R10247, EC 2.8.1.10). Catalysed by thiazole synthase: LOH54_00675.
(5) 2-[(2R,5Z)-2-Carboxy-4-methylthiazol-5(2H)-ylidene]ethyl phosphate <=> 2-(2-Carboxy-4-methylthiazol-5-yl)ethyl phosphate. Reaction R09977.
(6) New starting compound: Aminoimidazole ribotide <=> 4-Amino-2-methyl-5-(phosphooxymethyl)pyrimidine. Aminoimidazole ribotide + S-Adenosyl-L-methionine <=> 4-Amino-2-methyl-5-(phosphooxymethyl)pyrimidine + 5'-Deoxyadenosine + L-Methionine + Formate + CO (R03472, EC 4.1.99.17). Catalysed by phosphomethylpyrimidine synthase: thiC (LOH54_10035).
(7) 4-Amino-2-methyl-5-(phosphooxymethyl)pyrimidine <=> 4-Amino-5-hydroxymethyl-2-methylpyrimidine diphosphate. Reaction R04509.
(8) 4-Amino-5-hydroxymethyl-2-methylpyrimidine diphosphate + 2-(2-Carboxy-4-methylthiazol-5-yl)ethyl phosphate <=> Thiamin monophosphate. 4-Amino-5-hydroxymethyl-2-methylpyrimidine diphosphate + 2-(2-Carboxy-4-methylthiazol-5-yl)ethyl phosphate <=> Thiamin monophosphate + Diphosphate + CO2 (R10712, EC 2.5.1.3). Catalysed by thiamine-phosphate pyrophosphorylase: LOH54_04590, LOH54_05675.
(9) Thiamin monophosphate <=> Thiamin diphosphate. ATP + Thiamin monophosphate <=> ADP + Thiamin diphosphate (R00617, EC 2.7.4.16). Catalysed by thiamine-monophosphate kinase: LOH54_06270.

## Pantothenate biosynthesis, valine/L-aspartate => pantothenate (module M00119, partly present)
(1) L-Valine <=> 3-Methyl-2-oxobutanoic acid. Reaction R01214 (LOH54_11690), as in step 5 of module M00019.
(2) 3-Methyl-2-oxobutanoic acid <=> 2-Dehydropantoate. 5,10-Methylenetetrahydrofolate + 3-Methyl-2-oxobutanoic acid + H2O <=> Tetrahydrofolate + 2-Dehydropantoate (R01226, EC 2.1.2.11). Catalysed by 3-methyl-2-oxobutanoate hydroxymethyltransferase: panB (LOH54_10695).
(3) 2-Dehydropantoate <=> (R)-Pantoate. Reaction R02472.
(4) New starting compound: L-Aspartate <=> beta-Alanine. L-Aspartate <=> beta-Alanine + CO2 (R00489, EC 4.1.1.11). Catalysed by aspartate 1-decarboxylase: LOH54_11825.
(5) (R)-Pantoate + beta-Alanine <=> Pantothenate. ATP + (R)-Pantoate + beta-Alanine <=> AMP + Diphosphate + Pantothenate (R02473, EC 6.3.2.1). Catalysed by pantoate--beta-alanine ligase: panC (LOH54_02145).

## Pyrimidine deoxyribonucleotide biosynthesis, UDP => dTTP (module M00938, partly present)
(1) UDP <=> dUDP. Reaction R02018 (LOH54_12845, LOH54_12880), as in step 7 of module M00053.
(2) dUDP <=> dUTP. Reaction R02331 (ndk), as in step 8 of module M00053.
(3) dUTP <=> dUMP. Reaction R02100.
(4) dUMP <=> dTMP. Reaction R02101 or R06613.
(5) dTMP <=> dTDP. ATP + dTMP <=> ADP + dTDP (R02094, EC 2.7.4.9). Catalysed by dTMP kinase: tmk (LOH54_05200).
(6) dTDP <=> dTTP. ATP + dTDP <=> ADP + dTTP (R02093, EC 2.7.4.6). Catalysed by nucleoside-diphosphate kinase: ndk.

## Adenine ribonucleotide degradation, AMP => Urate (module M00958, partly present)
(1) AMP <=> IMP. Reaction R00181.
(2) IMP <=> Inosine. IMP + H2O <=> Inosine + Orthophosphate (R01126, EC 3.1.3.5). Catalysed by 5'-nucleotidase: LOH54_07380; 5'/3'-nucleotidase: surE (LOH54_10810).
(3) From the substrate of step 1: AMP <=> Adenosine. AMP + H2O <=> Adenosine + Orthophosphate (R00183, EC 3.1.3.5). Catalysed by 5'-nucleotidase: LOH54_07380; 5'/3'-nucleotidase: surE.
(4) Adenosine <=> Inosine. Adenosine + H2O <=> Inosine + Ammonia (R01560, EC 3.5.4.4). Catalysed by purine-nucleoside/S-methyl-5'-thioadenosine phosphorylase / adenosine deaminase: pgeF (LOH54_02615).
(5) Inosine <=> Hypoxanthine. Inosine + Orthophosphate <=> Hypoxanthine + alpha-D-Ribose 1-phosphate (R01863, EC 2.4.2.1). Catalysed by purine-nucleoside/S-methyl-5'-thioadenosine phosphorylase / adenosine deaminase: pgeF; purine/pyrimidine-nucleoside phosphorylase: LOH54_08410.
(6) Hypoxanthine <=> Xanthine. Reaction R01768 or R01769.
(7) Xanthine <=> Urate. Reaction R02103 or R02107.

## Tyrosine biosynthesis, chorismate => HPP => tyrosine (module M00025, partly present)
(1) Chorismate <=> Prephenate (R01715, EC 5.4.99.5). Catalysed by chorismate mutase / prephenate dehydratase: pheA (LOH54_10950).
(2) Prephenate <=> 3-(4-Hydroxyphenyl)pyruvate. Prephenate + NAD+ <=> 3-(4-Hydroxyphenyl)pyruvate + CO2 + NADH + H+ (R01728, EC 1.3.1.12). Catalysed by prephenate dehydrogenase: LOH54_09790.
(3) 3-(4-Hydroxyphenyl)pyruvate <=> L-Tyrosine. L-Tyrosine + 2-Oxoglutarate <=> 3-(4-Hydroxyphenyl)pyruvate + L-Glutamate (R00734, EC 2.6.1.1, 2.6.1.9). Catalysed by aspartate aminotransferase: LOH54_05175; histidinol-phosphate aminotransferase: hisC.

## C10-C20 isoprenoid biosynthesis, bacteria (module M00364, partly present)
(1) Dimethylallyl diphosphate + Isopentenyl diphosphate <=> Geranyl diphosphate. Dimethylallyl diphosphate + Isopentenyl diphosphate <=> Diphosphate + Geranyl diphosphate (R01658, EC 2.5.1.1). Catalysed by geranylgeranyl diphosphate synthase, type II: LOH54_11815.
(2) Geranyl diphosphate + Isopentenyl diphosphate <=> trans,trans-Farnesyl diphosphate. Geranyl diphosphate + Isopentenyl diphosphate <=> Diphosphate + trans,trans-Farnesyl diphosphate (R02003, EC 2.5.1.10). Catalysed by geranylgeranyl diphosphate synthase, type II: LOH54_11815.
(3) trans,trans-Farnesyl diphosphate + Isopentenyl diphosphate <=> Geranylgeranyl diphosphate. trans,trans-Farnesyl diphosphate + Isopentenyl diphosphate <=> Diphosphate + Geranylgeranyl diphosphate (R02061, EC 2.5.1.29). Catalysed by geranylgeranyl diphosphate synthase, type II: LOH54_11815.

## C1-unit interconversion, prokaryotes (module M00140, partly present)
(1) Tetrahydrofolate <=> 5,10-Methylenetetrahydrofolate. 5,10-Methylenetetrahydrofolate + Glycine + H2O <=> Tetrahydrofolate + L-Serine (R00945, EC 2.1.2.1). Catalysed by glycine hydroxymethyltransferase: LOH54_06990.
(2) 5,10-Methylenetetrahydrofolate <=> 5,10-Methenyltetrahydrofolate. 5,10-Methylenetetrahydrofolate + NADP+ <=> 5,10-Methenyltetrahydrofolate + NADPH (R01220, EC 1.5.1.5). Catalysed by methylenetetrahydrofolate dehydrogenase (NADP+) / methenyltetrahydrofolate cyclohydrolase: folD (LOH54_06350).
(3) 5,10-Methenyltetrahydrofolate <=> 10-Formyltetrahydrofolate. 5,10-Methenyltetrahydrofolate + H2O <=> 10-Formyltetrahydrofolate + H+ (R01655, EC 3.5.4.9). Catalysed by methylenetetrahydrofolate dehydrogenase (NADP+) / methenyltetrahydrofolate cyclohydrolase: folD.
(4) 10-Formyltetrahydrofolate <=> Tetrahydrofolate. Reaction R00943.

## Isoleucine biosynthesis, pyruvate => 2-oxobutanoate (module M00535, partly present)
(1) Pyruvate <=> (R)-2-Methylmalate. Reaction R07399.
(2) (R)-2-Methylmalate <=> 2-Methylmaleate. (R)-2-Methylmalate <=> 2-Methylmaleate + H2O (R03896, EC 4.2.1.35). Catalysed by 3-isopropylmalate/(R)-2-methylmalate dehydratase large subunit: LOH54_12485; 3-isopropylmalate/(R)-2-methylmalate dehydratase small subunit: LOH54_06400.
(3) 2-Methylmaleate <=> D-erythro-3-Methylmalate. 2-Methylmaleate + H2O <=> D-erythro-3-Methylmalate (R03898, EC 4.2.1.35). Catalysed by 3-isopropylmalate/(R)-2-methylmalate dehydratase large subunit: LOH54_12485; 3-isopropylmalate/(R)-2-methylmalate dehydratase small subunit: LOH54_06400.
(4) D-erythro-3-Methylmalate <=> 2-Oxobutanoate. 2-Oxobutanoate + CO2 + NADH + H+ <=> D-erythro-3-Methylmalate + NAD+ (R00994, EC 1.1.1.85). Catalysed by 3-isopropylmalate dehydrogenase: leuB.

## Glycogen biosynthesis, glucose-1P => glycogen/starch (module M00854, partly present)
(1) D-Glucose 1-phosphate <=> UDP-glucose. Reaction R00289 (galU), as in step 3 of module M00549.
(2) UDP-glucose <=> Amylose. Reaction R00292.
(3) From the substrate of step 1: D-Glucose 1-phosphate <=> ADP-glucose. Reaction R00948.
(4) ADP-glucose <=> Amylose. ADP-glucose + Amylose <=> ADP + Amylose (R02421, EC 2.4.1.21). Catalysed by starch synthase: glgA (LOH54_06925), LOH54_06930.
(5) Amylose <=> Starch (R02110, EC 2.4.1.18). Catalysed by 1,4-alpha-glucan branching enzyme: glgB (LOH54_06920).

## UDP-MurNAc biosynthesis, anhMurNAc => UDP-MurNAc (module M00996, partly present)
(1) 1,6-Anhydro-N-acetyl-beta-muramate <=> N-Acetylmuramic acid 6-phosphate. ATP + 1,6-Anhydro-N-acetyl-beta-muramate + H2O <=> ADP + N-Acetylmuramic acid 6-phosphate (R12755, EC 2.7.1.170). Catalysed by anhydro-N-acetylmuramic acid kinase: LOH54_08960.
(2) N-Acetylmuramic acid 6-phosphate <=> N-Acetylmuramate. Reaction R11785.
(3) N-Acetylmuramate <=> N-Acetylmuramic acid alpha-1-phosphate. N-Acetylmuramate + ATP <=> N-Acetylmuramic acid alpha-1-phosphate + ADP (R11024, EC 2.7.1.221). Catalysed by N-acetylmuramate 1-kinase: LOH54_08955.
(4) N-Acetylmuramic acid alpha-1-phosphate <=> UDP-N-acetylmuramate. N-Acetylmuramic acid alpha-1-phosphate + UTP <=> UDP-N-acetylmuramate + Diphosphate (R11025, EC 2.7.7.99). Catalysed by N-acetyl-alpha-D-muramate 1-phosphate uridylyltransferase: LOH54_08950.

## dTDP-D-Fuc4NAc biosynthesis, Glc-1P => dTDP-D-Fuc4NAc (module M01025, partly present)
(1) D-Glucose 1-phosphate <=> dTDP-glucose. dTTP + D-Glucose 1-phosphate <=> Diphosphate + dTDP-glucose (R02328, EC 2.7.7.24). Catalysed by glucose-1-phosphate thymidylyltransferase: rfbA (LOH54_11240).
(2) dTDP-glucose <=> dTDP-4-oxo-6-deoxy-D-glucose. dTDP-glucose <=> dTDP-4-oxo-6-deoxy-D-glucose + H2O (R06513, EC 4.2.1.46). Catalysed by dTDP-glucose 4,6-dehydratase: rfbB (LOH54_11235).
(3) dTDP-4-oxo-6-deoxy-D-glucose <=> dTDP-4-amino-4,6-dideoxy-D-galactose. dTDP-4-amino-4,6-dideoxy-D-galactose + 2-Oxoglutarate <=> dTDP-4-oxo-6-deoxy-D-glucose + L-Glutamate (R04438, EC 2.6.1.59). Catalysed by dTDP-4-amino-4,6-dideoxygalactose transaminase: rffA (LOH54_11185).
(4) dTDP-4-amino-4,6-dideoxy-D-galactose <=> dTDP-4-acetamido-4,6-dideoxy-alpha-D-galactose. Reaction R10142.

## Serine biosynthesis, glycerate-3P => serine (module M00020, partly present)
(1) 3-Phospho-D-glycerate <=> 3-Phosphonooxypyruvate. 3-Phospho-D-glycerate + NAD+ <=> 3-Phosphonooxypyruvate + NADH + H+ (R01513, EC 1.1.1.95). Catalysed by D-3-phosphoglycerate dehydrogenase / 2-oxoglutarate reductase: serA (LOH54_04840).
(2) 3-Phosphonooxypyruvate <=> O-Phospho-L-serine. Reaction R04173.
(3) O-Phospho-L-serine <=> L-Serine. O-Phospho-L-serine + H2O <=> L-Serine + Orthophosphate (R00582, EC 3.1.3.3). Catalysed by phosphoserine phosphatase: serB (LOH54_03345).

## Polyamine biosynthesis, arginine => agmatine => putrescine => spermidine (module M00133, partly present)
(1) L-Arginine <=> Agmatine. L-Arginine <=> Agmatine + CO2 (R00566, EC 4.1.1.19). Catalysed by arginine decarboxylase: speA (LOH54_05190).
(2) Agmatine <=> Putrescine. Reaction R01157.
(3) New starting compound: S-Adenosyl-L-methionine <=> S-Adenosylmethioninamine. Reaction R00178.
(4) S-Adenosylmethioninamine + Putrescine <=> Spermidine. S-Adenosylmethioninamine + Putrescine <=> 5'-Methylthioadenosine + Spermidine (R01920, EC 2.5.1.16). Catalysed by spermidine synthase: LOH54_01270.

## Glycogen degradation, glycogen => glucose-6P (module M00855, partly present)
(1) Starch <=> D-Glucose 1-phosphate. Starch + Orthophosphate <=> Amylose + D-Glucose 1-phosphate (R02111, EC 2.4.1.1). Catalysed by glycogen phosphorylase: glgP (LOH54_06910); 4-alpha-glucanotransferase: malQ (LOH54_02625).
(2) D-Glucose 1-phosphate <=> D-Glucose 6-phosphate (R08639, EC 5.4.2.2). Catalysed by phosphoglucomutase: pgm; phosphomannomutase / phosphoglucomutase: LOH54_11480.

## Guanine ribonucleotide degradation, GMP => Urate (module M00959, partly present)
(1) GMP <=> Guanosine. GMP + H2O <=> Guanosine + Orthophosphate (R01227, EC 3.1.3.5). Catalysed by 5'-nucleotidase: LOH54_07380; 5'/3'-nucleotidase: surE.
(2) Guanosine <=> Guanine. Guanosine + Orthophosphate <=> Guanine + alpha-D-Ribose 1-phosphate (R02147, EC 2.4.2.1). Catalysed by purine-nucleoside/S-methyl-5'-thioadenosine phosphorylase / adenosine deaminase: pgeF; purine/pyrimidine-nucleoside phosphorylase: LOH54_08410.
(3) Guanine <=> Xanthine. Reaction R01676.
(4) Xanthine <=> Urate. Reaction R02103 or R02107.

## GDP-DDmanHep biosynthesis, sedoheptulose-7P => GDP-DDmanHep (module M01028, partly present)
(1) Sedoheptulose 7-phosphate <=> D-glycero-alpha-D-manno-Heptose 7-phosphate (R09769, EC 5.3.1.28). Catalysed by D-sedoheptulose 7-phosphate isomerase: gmhA.
(2) D-glycero-alpha-D-manno-Heptose 7-phosphate <=> D-glycero-alpha-D-manno-Heptose 1,7-bisphosphate. Reaction R09770.
(3) D-glycero-alpha-D-manno-Heptose 1,7-bisphosphate <=> D-glycero-alpha-D-manno-Heptose 1-phosphate. D-glycero-alpha-D-manno-Heptose 1,7-bisphosphate + H2O <=> D-glycero-alpha-D-manno-Heptose 1-phosphate + Orthophosphate (R09771, EC 3.1.3.83). Catalysed by D-glycero-D-manno-heptose 1,7-bisphosphate phosphatase: gmhB.
(4) D-glycero-alpha-D-manno-Heptose 1-phosphate <=> GDP-D-glycero-alpha-D-manno-heptose. Reaction R09772.
